Cofactor and Prosthetic Group Metabolism in an organism or community that the file does not name
Subsystem of SRR9219961.asm1 (Gibbons-Lab/2021_microbiome_course_data), a genome-scale metabolic model of an organism or community that the file does not name. It holds 20 reactions and 23 genes.
The model file names no subsystems; reactions are grouped by the subsystem or pathway that their identifiers have in BiGG, VMH, KEGG or MetaCyc, so a group may be only a fragment of its pathway.

1. 4-Hydroxy-L-threonine synthase (4HTHRS_1)
   H2O + O-Phospho-4-hydroxy-L-threonine → 4-Hydroxy-L-threonine + Phosphate  (cytosol)
   Genes: k141_163_18

2. 4-(cytidine 5'-diphospho)-2-C-methyl-D-erythritol kinase (CDPMEK_1)
   4-(cytidine 5'-diphospho)-2-C-methyl-D-erythritol + ATP → 2-phospho-4-(cytidine 5'-diphospho)-2-C-methyl-D-erythritol + ADP + H+  (cytosol)
   Genes: k141_58_30

3. Dephospho-CoA kinase (DPCOAK_1)
   ATP + Dephospho-CoA → ADP + CoA + H+  (cytosol)
   Genes: k141_156_49

4. ATP:GTP 3'-diphosphotransferase (GTPDPK_1), EC 2.7.6.5
   ATP + GTP → AMP + Guanosine 3'-diphosphate 5'-triphosphate + H+  (cytosol)
   Genes: k141_12_13 or k141_207_17 or k141_220_38
   Rhea 22088, 22089; KEGG R00429; MetaNetX MNXR100457

5. Hydroxymethylpyrimidine kinase (ATP) (HMPK1_1)
   4-Amino-5-hydroxymethyl-2-methylpyrimidine + ATP → 4-Amino-2-methyl-5-phosphomethylpyrimidine + ADP + H+  (cytosol)
   Genes: k141_97_18

6. Lipoate-ATP adenylate transferase (LIPATPT_2)
   ATP + H+ + Lipoate → Lipoyl-AMP + Diphosphate  (cytosol)
   Genes: k141_169_47

7. Mevalonate kinase (atp) (MEVK1_1)
   ATP + R Mevalonate → R 5 Phosphomevalonate + ADP + H+  (cytosol)
   Genes: k141_84_22

8. NAD kinase (NADK_1)
   ATP + NAD+ → ADP + NADP+ + H+  (cytosol)
   Genes: k141_220_39

9. Nicotinamide ribonucleotide phosphohydrolase (NMNHYD_1)
   H2O + NMN → Phosphate + N Ribosylnicotinamide  (cytosol)
   Genes: k141_214_45

10. Purine-nucleoside phosphorylase (PNP_1)
   Phosphate + N Ribosylnicotinamide ⇌ Nicotinamide + Alpha-D-Ribose 1-phosphate + H+  (cytosol)
   Genes: k141_152_20

11. Nucleotide phosphatase (NP1_1)
   Nicotinate D-ribonucleoside + Phosphate ⇌ Nicotinate + Alpha-D-Ribose 1-phosphate + H+  (cytosol)
   Genes: k141_152_20

12. Pyridoxal kinase (PYDXK_1)
   ATP + Pyridoxal → ADP + Pyridoxal 5'-phosphate + H+  (cytosol)
   Genes: k141_97_18

13. Riboflavin kinase (RBFK_1)
   ATP + Riboflavin C17H20N4O6 → ADP + FMN C17H19N4O9P + H+  (cytosol)
   Genes: k141_92_16

14. FMN adenylyltransferase (FMNAT_1)
   ATP + FMN C17H19N4O9P + H+ → FAD + Diphosphate  (cytosol)
   Genes: k141_92_16

15. Staphyloferrin A Mediated Iron Acquisition (SMIA1)
   Fe2+ + Staphyloferrin A ⇌ Iron bound extracellular staphyloferrin A  (extracellular space)
   Genes: k141_64_6 and k141_64_8

16. Staphyloferrin B Mediated Iron Acquisition (SMIB1)
   Fe2+ + Staphyloferrin B ⇌ Iron bound extracellular staphyloferrin B  (extracellular space)
   Genes: k141_64_6 and k141_64_8

17. Superoxide dismutase (SPODM_1)
   2 Superoxide anion + 2 H+ → Hydrogen peroxide + O2  (cytosol)
   Genes: k141_62_11

18. Hydrogen peroxide reductase (thioredoxin) (THIORDXi), EC 1.11.1.15, 1.11.1.16
   Hydrogen peroxide + Reduced thioredoxin → 2 H2O + Oxidized thioredoxin  (cytosol)
   Genes: k141_120_48 or k141_220_1 or (k141_120_48 and k141_220_1) or (k141_121_56 and k141_121_57) or (k141_120_48 and k141_121_56 and k141_121_57)
   MetaNetX MNXR104815

19. Thiazole phosphate synthesis (THZPSN_1)
   ATP + L-Cysteine + 1-deoxy-D-xylulose 5-phosphate + L-Tyrosine → 4-Hydroxy-benzyl alcohol + 4-Methyl-5-(2-phosphoethyl)-thiazole + L-Alanine + AMP + CO2 + H2O + Diphosphate + H+  (cytosol)
   Genes: k141_17_13 or k141_249_19

20. Thiamine diphosphokinase (TMDPK_1)
   ATP + Thiamin → AMP + Thiamine diphosphate + H+  (cytosol)
   Genes: k141_58_6

Genes: k141_163_18, k141_58_30, k141_156_49, k141_92_16, k141_12_13, k141_207_17, k141_220_38, k141_97_18, k141_169_47, k141_84_22, k141_220_39, k141_214_45, k141_152_20, k141_64_6, k141_64_8, k141_62_11, k141_120_48, k141_220_1, k141_121_56, k141_121_57, k141_17_13, k141_249_19, k141_58_6